PHAs Metabolism in an organism or community that the file does not name
Subsystem of 5C01 (sirno/niche_expansion_data), a genome-scale metabolic model of an organism or community that the file does not name. It holds 14 reactions and 2 genes.
The model file names no subsystems; reactions are grouped by the subsystem or pathway that their identifiers have in BiGG, VMH, KEGG or MetaCyc, so a group may be only a fragment of its pathway.

reaction | equation | compartment | EC | gene rule | PMID
DPHAPC100 | CoA + C10:0-Medium-chain length Polyhydroxyalkanoate. → (R)-Hydroxydecanoyl-CoA + Medium-chain length Polyhydroxyalkanoate growing. | cytosol | - | - | -
PHAPC100 | (R)-Hydroxydecanoyl-CoA + Medium-chain length Polyhydroxyalkanoate growing. → CoA + C10:0-Medium-chain length Polyhydroxyalkanoate. | cytosol | - | SEED_fig_1060_9_peg_3013 or SEED_fig_1060_9_peg_383 | -
PHAPC120 | (R)-3-Hydroxydodecanoyl-CoA + Medium-chain length Polyhydroxyalkanoate growing. → CoA + C12:0-Medium-chain length Polyhydroxyalkanoate. | cytosol | - | SEED_fig_1060_9_peg_3013 or SEED_fig_1060_9_peg_383 | -
DPHAPC120 | CoA + C12:0-Medium-chain length Polyhydroxyalkanoate. → (R)-3-Hydroxydodecanoyl-CoA + Medium-chain length Polyhydroxyalkanoate growing. | cytosol | - | - | -
PHAPC121 | (R)-Hydroxydodecanoyl-5-en-CoA + Medium-chain length Polyhydroxyalkanoate growing. → CoA + C12:1-Medium-chain length Polyhydroxyalkanoate. | cytosol | - | SEED_fig_1060_9_peg_3013 or SEED_fig_1060_9_peg_383 | -
DPHAPC121 | CoA + C12:1-Medium-chain length Polyhydroxyalkanoate. → (R)-Hydroxydodecanoyl-5-en-CoA + Medium-chain length Polyhydroxyalkanoate growing. | cytosol | - | - | -
PHAPC140 | (R)-3-hydroxytetradecanoyl-coa + Medium-chain length Polyhydroxyalkanoate growing. → CoA + C14:0-Medium-chain length Polyhydroxyalkanoate. | cytosol | - | SEED_fig_1060_9_peg_3013 or SEED_fig_1060_9_peg_383 | -
DPHAPC140 | CoA + C14:0-Medium-chain length Polyhydroxyalkanoate. → (R)-3-hydroxytetradecanoyl-coa + Medium-chain length Polyhydroxyalkanoate growing. | cytosol | - | - | -
PHAPC141 | (R)-3-hydroxy-cis-myristol-7-eoyl-CoA + Medium-chain length Polyhydroxyalkanoate growing. → CoA + C14:1-Medium-chain length Polyhydroxyalkanoate. | cytosol | - | SEED_fig_1060_9_peg_3013 or SEED_fig_1060_9_peg_383 | -
DPHAPC141 | CoA + C14:1-Medium-chain length Polyhydroxyalkanoate. → (R)-3-hydroxy-cis-myristol-7-eoyl-CoA + Medium-chain length Polyhydroxyalkanoate growing. | cytosol | - | - | -
PHAPC60 | (R)-Hydroxyhexanoyl-CoA + Medium-chain length Polyhydroxyalkanoate growing. → CoA + C6:0-Medium-chain length Polyhydroxyalkanoate | cytosol | - | SEED_fig_1060_9_peg_3013 or SEED_fig_1060_9_peg_383 | -
DPHAPC60 | CoA + C6:0-Medium-chain length Polyhydroxyalkanoate → (R)-Hydroxyhexanoyl-CoA + Medium-chain length Polyhydroxyalkanoate growing. | cytosol | - | - | -
PHAPC80 | (R)-Hydroxyoctanoyl-CoA + Medium-chain length Polyhydroxyalkanoate growing. → CoA + C8:0-Medium-chain length Polyhydroxyalkanoate. | cytosol | - | SEED_fig_1060_9_peg_3013 or SEED_fig_1060_9_peg_383 | -
DPHAPC80 | CoA + C8:0-Medium-chain length Polyhydroxyalkanoate. → (R)-Hydroxyoctanoyl-CoA + Medium-chain length Polyhydroxyalkanoate growing. | cytosol | - | - | -